One subsystem of reference_database_1000 (csiro/PLUM), a genome-scale metabolic model of Pseudomonas aeruginosa PAO1: 3 reactions and 4 genes.
The model file names no subsystems; reactions are grouped by the subsystem or pathway that their identifiers have in BiGG, VMH, KEGG or MetaCyc, so a group may be only a fragment of its pathway.

1. fumarase, EC 4.2.1.2
   Fumarate + H2O ⇌ L-Malate  (cytosol)
   Genes: fumC2 or fumC1 or PA4333

2. malate dehydrogenase, EC 1.1.1.299, 1.1.1.37
   L-Malate + NAD+ ⇌ Oxaloacetate + H+ + NADH  (cytosol)
   Genes: PA1252

3. Succinate dehydrogenase, EC 1.3.5.1
   FAD + Succinate → Fumarate + FADH2  (mitochondrion)
   Rhea http://identifiers.org/rhea/30343, http://identifiers.org/rhea/30344

Genes: fumC2, fumC1, PA4333, PA1252

Subsystem: Citric Acid Cycle